Path2Models BMID000000142566: Tropane, piperidine and pyridine alkaloid biosynthesis
Organism: Riemerella anatipestifer (strain RA-GD)
2 reactions and 3 genes.
The model assigns no subsystems; reactions are grouped by the KEGG pathway of their KEGG reaction, so a group may be only a fragment of its pathway. Arrows are two-way because the pipeline did not curate directions.

reaction | equation | compartment | EC | gene rule | PMID
MNXR32168_i: L-Phenylalanine:2-oxoglutarate aminotransferase | 2-oxoglutarate + L-phenylalanine <-> keto-phenylpyruvate + L-glutamate | intracellular | 2.6.1.1, 2.6.1.24, 2.6.1.42, 2.6.1.5, 2.6.1.57, 2.6.1.58, 2.6.1.60, 2.6.1.7, 2.6.1.9 | RIA_0031 or RIA_1101 or RIA_1567 | -
MNXR8072_i: L-phenylalanine:pyruvate aminotransferase | pyruvate + L-phenylalanine <-> keto-phenylpyruvate + L-alanine zwitterion | intracellular | 2.6.1.58 | RIA_0031 or RIA_1101 or RIA_1567 | -

Genes: RIA_0031, RIA_1101, RIA_1567